KBase model GCF_000021925.1: Tryptophan metabolism
Organism: Desulfitobacterium hafniense DCB-2
3 reactions and 6 genes.
The model file names no subsystems; reactions are grouped by the subsystem or pathway that their identifiers have in BiGG, VMH, KEGG or MetaCyc, so a group may be only a fragment of its pathway.

1. L-tryptophan indole-lyase (deaminating; pyruvate-forming) (rxn00473_c0), EC 4.1.99.1
   H2O + L-Tryptophan → NH3 + Pyruvate + indol  (cytosol)
   Genes: DHAF_RS08595 and DHAF_RS06635 and DHAF_RS12195

2. N-Formyl-L-kynurenine amidohydrolase (rxn01437_c0), EC 3.5.1.9
   H2O + N-Formylkynurenine ⇌ Formate + H+ + L-Kynurenine  (cytosol)
   Genes: DHAF_RS02620

3. Indole-3-acetamide amidohydrolase (rxn02222_c0), EC 3.5.1.4
   H2O + Indole-3-acetamide → NH3 + Indoleacetate  (cytosol)
   Genes: DHAF_RS08970 and DHAF_RS01410